Lactobacillus coryniformis subsp. coryniformis KCTC 3167 (Tjmoutinho/Lactobacillus): Phenylalanine metabolism
Organism: Loigolactobacillus coryniformis subsp. coryniformis KCTC 3167 = DSM 20001
4 reactions and 3 genes.
The model file names no subsystems; reactions are grouped by the subsystem or pathway that their identifiers have in BiGG, VMH, KEGG or MetaCyc, so a group may be only a fragment of its pathway.

1. acetaldehyde:NAD+ oxidoreductase (CoA-acetylating) (rxn00171_c), EC 1.2.1.10
   NAD + CoA + Acetaldehyde <-> NADH + Acetyl-CoA + H+  (cytosol)
   Genes: 913848_._3_._peg_._1411

2. 2-Hydroxy-6-oxonona-2,4-diene-1,9-dioate succinylhydrolase (rxn01895_c), EC 3.7.1.-, 3.7.1.14
   H2O + 2-Hydroxy-6-oxonona-2,4-diene-1,9-dioate -> Succinate + H+ + Oxopent-4-enoate  (cytosol)
   Genes: 913848_._3_._peg_._985

3. 2-hydroxy-6-ketononotrienedioate hydrolase (rxn04604_c), EC 3.7.1.-, 3.7.1.14
   H2O + 2-Hydroxy-6-ketononatrienedioate -> H+ + Fumarate + Oxopent-4-enoate  (cytosol)
   Genes: 913848_._3_._peg_._985

4. L-Phenylalanine:2-oxoglutarate aminotransferase (rxn00493_c), EC 2.6.1.1, 2.6.1.5, 2.6.1.57
   2-Oxoglutarate + L-Phenylalanine <-> L-Glutamate + Phenylpyruvate  (cytosol)
   Genes: 913848_._3_._peg_._2095

Genes: 913848_._3_._peg_._1411, 913848_._3_._peg_._985, 913848_._3_._peg_._2095